Methane metabolism - Helicobacter pylori UM032
KEGG pathway hpyr00680
Organism: Helicobacter pylori UM032 (Prokaryotes > Bacteria > Campylobacterota > Helicobacter)
Derived from the reference map by orthology, which does not show that the pathway is active here.
Class: Metabolism > Energy metabolism

[Serine biosynthesis, glycerate-3P => serine (module M00020, partly present)]
(1) 3-Phospho-D-glycerate => 3-Phosphonooxypyruvate. 3-Phospho-D-glycerate + NAD+ <=> 3-Phosphonooxypyruvate + NADH + H+ (R01513, EC 1.1.1.95). Catalysed by D-3-phosphoglycerate dehydrogenase / 2-oxoglutarate reductase: K747_05780.
(2) 3-Phosphonooxypyruvate => O-Phospho-L-serine. Reaction R04173. No gene is listed for this step.
(3) O-Phospho-L-serine => L-Serine. O-Phospho-L-serine + H2O <=> L-Serine + Orthophosphate (R00582, EC 3.1.3.3). Catalysed by phosphoserine phosphatase: K747_07355.

[Formaldehyde assimilation, xylulose monophosphate pathway (module M00344, partly present)]
(1) Formaldehyde => Glycerone. Reaction R01440. No gene is listed for this step.
(2) Glycerone => Glycerone phosphate. Reaction R01011. No gene is listed for this step.
(3) Glycerone phosphate <=> D-Fructose 1,6-bisphosphate. D-Fructose 1,6-bisphosphate <=> Glycerone phosphate + D-Glyceraldehyde 3-phosphate (R01068, EC 4.1.2.13). Catalysed by fructose-bisphosphate aldolase, class II: kbaY (K747_09540).
(4) D-Fructose 1,6-bisphosphate => D-Fructose 6-phosphate. D-Fructose 1,6-bisphosphate + H2O <=> D-Fructose 6-phosphate + Orthophosphate (R00762, EC 3.1.3.11). Catalysed by fructose-1,6-bisphosphatase I: K747_03385.

[Further reactions]
  Glycine => L-Serine. 5,10-Methylenetetrahydrofolate + Glycine + H2O <=> Tetrahydrofolate + L-Serine (R00945, EC 2.1.2.1). Catalysed by glycine hydroxymethyltransferase: glyA (K747_09570).
  2-Phospho-D-glycerate <=> Phosphoenolpyruvate. 2-Phospho-D-glycerate <=> Phosphoenolpyruvate + H2O (R00658, EC 4.2.1.11). Catalysed by enolase 1/2/3: eno (K747_09425).
  Acetyl phosphate <=> Acetyl-CoA. Acetyl-CoA + Orthophosphate <=> CoA + Acetyl phosphate (R00230, EC 2.3.1.8). Catalysed by phosphate acetyltransferase: K747_06400.
  Acetate <=> Acetyl-CoA. ATP + Acetate + CoA <=> AMP + Diphosphate + Acetyl-CoA (R00235, EC 6.2.1.1). Catalysed by acetyl-CoA synthetase: K747_10705.
  L-Serine => 5,10-Methylenetetrahydromethanopterin. L-Serine + 5,6,7,8-Tetrahydromethanopterin <=> 5,10-Methylenetetrahydromethanopterin + Glycine + H2O (R09099, EC 2.1.2.1). Catalysed by glycine hydroxymethyltransferase: glyA.
  2-Phospho-D-glycerate <=> 3-Phospho-D-glycerate (R01518, EC 5.4.2.12). Catalysed by 2,3-bisphosphoglycerate-independent phosphoglycerate mutase: K747_12985.
  Pyruvate => Phosphoenolpyruvate. ATP + Pyruvate + H2O <=> AMP + Phosphoenolpyruvate + Orthophosphate (R00199, EC 2.7.9.2). Catalysed by pyruvate, water dikinase: K747_09125.
